NM10 (wtscott31/megasphaera-mjr8396c-gem): nicotine degradation I (pyridine pathway)
Organism: an organism or community that the file does not name
6 reactions and 4 genes.

1. 2-Oxoglutaramate amidohydrolase (rxn00200_c0), EC 3.5.1.3, 3.5.1.111
   H2O + 2-Oxoglutaramate -> NH3 + 2-Oxoglutarate  (cytosol)
   Genes: APHY01000011_1_32

2. beta-alanine:2-oxoglutarate aminotransferase (rxn00657_c0), EC 2.6.1.120
   2-Oxoglutarate + beta-Alanine <-> L-Glutamate + 3-Oxopropanoate  (cytosol)
   Genes: APHY01000027_1_43 or APHY01000057_1_5

3. 4-Aminobutanoate:2-oxoglutarate aminotransferase (rxn01204_c0), EC 2.6.1.19
   2-Oxoglutarate + GABA <-> L-Glutamate + 4-Oxobutanoate  (cytosol)
   Genes: APHY01000027_1_43

4. Succinate-semialdehyde:NADP+ oxidoreductase (rxn00509_c0), EC 1.2.1.79
   H2O + NADP + 4-Oxobutanoate -> 2 H+ + NADPH + Succinate  (cytosol)
   Genes: APHY01000022_1_105

5. 2-Oxosuccinamate amidohydrolase (rxn00254_c0), EC 3.5.1.3, 3.5.1.111
   H2O + 2-Oxosuccinamate -> NH3 + Oxaloacetate  (cytosol)
   Genes: APHY01000011_1_32

6. Monoamide of a dicarboxylic acid amidohydrolase (rxn06489_c0), EC 3.5.1.3, 3.5.1.111
   H2O + Monoamide of a dicarboxylic acid <-> NH3 + Dicarboxylate  (cytosol)
   Genes: APHY01000011_1_32

Genes: APHY01000011_1_32, APHY01000022_1_105, APHY01000027_1_43, APHY01000057_1_5